Protein export - Picosynechococcus sp. PCC 73109
KEGG pathway syv03060
Organism: Picosynechococcus sp. PCC 73109 (Prokaryotes > Bacteria > Cyanobacteriota > Picosynechococcus)
Genes are placed on KEGG's reference pathway by orthology. The organism may not use every step.
Only part of this genome's gene assignments is listed here.
Class: Genetic Information Processing > Folding, sorting and degradation

## Genes
  AWQ23_10925: arsenic-transporting ATPase [K01551; EC 7.3.2.7, 7.3.-.-]
  ffs (AWQ23_09075): signal recognition particle 4.5S RNA [K01983]
  secA (AWQ23_06470): preprotein translocase subunit SecA [K03070; EC 7.4.2.8]
  AWQ23_03995: S26 family signal peptidase [K03100; EC 3.4.21.89]
  AWQ23_07360: S26 family signal peptidase [K03100; EC 3.4.21.89]
  AWQ23_01710: signal peptidase II [K03101; EC 3.4.23.36]
  AWQ23_08315: signal recognition particle [K03106; EC 3.6.5.4]
  tatA (AWQ23_03735): preprotein translocase subunit SecA [K03116]
